Phospholipid Biosynthesis CL(15:0cycw5/16:0/15:0cycw5/14:0) (SMP0001111, PW001095)

Organism: Escherichia coli
Category: Metabolite Pathway / Metabolic

Description:
Phospholipids are membrane components in E. coli. The major phospholipids of E. coli are phosphatidylethanolamine, phosphatidylglycerol, and cardiolipin. All phospholipids contain sn-glycerol-3-phosphate esterified with fatty acids at the sn-1 and sn-2 positions. The reaction starts from a glycerone phosphate (dihydroxyacetone phosphate) produced in glycolysis. The glycerone phosphate is transformed into an sn-glycerol 3-phosphate (glycerol 3 phosphate) by NADPH-driven glycerol-3-phosphate dehydrogenase. sn-Glycerol 3-phosphate is transformed to a 1-acyl-sn-glycerol 3-phosphate (lysophosphatidic acid). This can be achieved by an sn-glycerol-3-phosphate acyltransferase that interacts either with a long-chain acyl-CoA or with an acyl-[acp]. The 1-acyl-sn-glycerol 3-phosphate is transformed into a 1,2-diacyl-sn-glycerol 3-phosphate (phosphatidic acid) through a 1-acylglycerol-3-phosphate O-acyltransferase. This compound is then converted into a CPD-diacylglycerol through a CTP phosphatidate cytididyltransferase. CPD-diacylglycerol can be transformed either into an L-1-phosphatidylserine or an L-1-phosphatidylglycerol-phosphate through a phosphatidylserine synthase or a phosphatidylglycerophosphate synthase, respectively. The L-1-phosphatidylserine transforms into L-1-phosphatidylethanolamine through a phosphatidylserine decarboxylase. On the other hand, L-1-phosphatidylglycerol-phosphate gets transformed into an L-1-phosphatidyl-glycerol through a phosphatidylglycerophosphatase. These 2 products combine to produce a cardiolipin and an ethanolamine. The L-1 phosphatidyl-glycerol can also interact with cardiolipin synthase resulting in a glycerol and a cardiolipin.

Reactions:
1. Dihydroxyacetone phosphate + Hydrogen Ion + NADPH => NADP + Glycerol 3-phosphate; enzyme: glycerol-3-phosphate dehydrogenase (aerobic) (gpsA); EC 1.1.1.94
2. Acyl carrier protein (acpP) + Glycerol 3-phosphate => Acyl carrier protein (acpP) + LPA(18:1(9Z)/0:0); enzyme: Glycerol-3-phosphate acyltransferase (plsB)
3. LPA(18:1(9Z)/0:0) + Stearoyl-CoA => Coenzyme A + DG(19:1(9Z)/18:1(9Z)/0:0); enzyme: 1-acyl-sn-glycerol-3-phosphate acyltransferase (plsC)
4. Cytidine triphosphate + Hydrogen Ion + DG(19:1(9Z)/18:1(9Z)/0:0) => CDP-DG(19:1(9Z)/18:1(9Z)) + Pyrophosphate; enzyme: Phosphatidate cytidylyltransferase (cdsA)
5. CDP-DG(19:1(9Z)/18:1(9Z)) + Glycerol 3-phosphate => Cytidine monophosphate + Hydrogen Ion + PGP(18:1(9Z)/18:1(9Z)); enzyme: CDP-diacylglycerol--glycerol-3-phosphate 3-phosphatidyltransferase (pgsA)
6. CDP-DG(19:1(9Z)/18:1(9Z)) + L-Serine => Cytidine monophosphate + Hydrogen Ion + PS(19:iso/18:1(9Z)); enzyme: CDP-diacylglycerol--serine O-phosphatidyltransferase (pssA)
7. Acyl carrier protein (acpP) + LPA(18:1(9Z)/0:0) => Acyl carrier protein (acpP) + DG(19:1(9Z)/18:1(9Z)/0:0); enzyme: 1-acyl-sn-glycerol-3-phosphate acyltransferase (plsC)
8. Octadecenoyl-CoA (N-C18:1CoA) + Glycerol 3-phosphate => Coenzyme A + LPA(18:1(9Z)/0:0); enzyme: Glycerol-3-phosphate acyltransferase (plsB)
9. Water + PGP(16:0/16:0) => PG(15:0/16:1) + Phosphate; enzyme: phosphatidylglycerophosphatase (pgpB, pgpA)
10. Hydrogen Ion + PS(15:0cyclo/14:0(3-OH)) => PE(15:0cyclo/14:0(3-OH)) + Carbon dioxide; enzyme: Phosphatidylserine decarboxylase proenzyme (psd)
11. PG(15:0/16:1) + PE(15:0cyclo/14:0(3-OH)) => Ethanolamine + CL(15:0cyclo/16:0/15:0cyclo/14:0); enzyme: cardiolipin synthase c (clsC)

Linked pathways:
glycolysis and pyruvate dehydrogenase (SMP00807)

Proteins:
1-acyl-sn-glycerol-3-phosphate acyltransferase (plsC, P26647); Glycerol-3-phosphate dehydrogenase [NAD(P)+] (gpsA, P0A6S7); Phosphatidylglycerophosphatase A (pgpA, P18200); CDP-diacylglycerol--serine O-phosphatidyltransferase (pssA, P23830); Acyl carrier protein (acpP, P0A6A8); Glycerol-3-phosphate acyltransferase (plsB, P0A7A7); CDP-diacylglycerol--glycerol-3-phosphate 3-phosphatidyltransferase (pgsA, P0ABF8); cardiolipin synthase c (clsC, P75919); Phosphatidate cytidylyltransferase (cdsA, P0ABG1); Phosphatidylserine decarboxylase proenzyme (psd, P0A8K1); Phosphatidylglycerophosphatase B (pgpB, P0A924)

Metabolites:
CDP-DG(19:1(9Z)/18:1(9Z)); CL(15:0cyclo/16:0/15:0cyclo/14:0); Carbon dioxide; Coenzyme A; Cytidine monophosphate; Cytidine triphosphate; DG(19:1(9Z)/18:1(9Z)/0:0); Dihydroxyacetone phosphate; Ethanolamine; Glycerol 3-phosphate; Hydrogen Ion; L-Serine; LPA(18:1(9Z)/0:0); NADP; NADPH; Octadecenoyl-CoA (N-C18:1CoA); PE(15:0cyclo/14:0(3-OH)); PG(15:0/16:1); PGP(16:0/16:0); PGP(18:1(9Z)/18:1(9Z)); PS(15:0cyclo/14:0(3-OH)); PS(19:iso/18:1(9Z)); Phosphate; Pyrophosphate; Stearoyl-CoA; Water

References:
PMID 26443744, PMID 8041620, PMID 9278503, PMID 16738553, PMID 10074094, PMID 6251087, PMID 6997313, PMID 1557036, PMID 2995358, PMID 2002065, PMID 9205837, PMID 3042771, PMID 7610040, PMID 3003065, PMID 8195097, PMID 9097040, PMID 2846511, PMID 8940025